One subsystem of Model Exported from COBRA Toolbox (segrelab/Prochlorococcus_Model), a genome-scale metabolic model of Prochlorococcus marinus subsp. pastoris str. CCMP1986: 48 reactions and 44 genes.

- 2 5-Aminolevulinate -> 2 H2O + Porphobilinogen in the cytoplasm. 5-aminolevulinate hydro-lyase, encoded by COBRAProtein86.
- H2O + 4 Porphobilinogen <-> 4 Ammonia + Hydroxymethylbilane in the cytoplasm. porphobilinogen:(4-[2-carboxyethyl]-3-[carboxymethyl]pyrrol-2-yl)methyltransferase, encoded by COBRAProtein189.
- Hydroxymethylbilane -> H2O + Uroporphyrinogen III in the cytoplasm. Hydroxymethylbilane hydro-lyase(cyclizing), encoded by COBRAProtein35.
- 2 S-Adenosyl-L-methionine + Uroporphyrinogen III -> 2 S-Adenosyl-L-homocysteine + Precorrin 2 in the cytoplasm. S-adenosyl-L-methionine:uroporphyrin-III C-methyltransferase, encoded by COBRAProtein559.
- S-Adenosyl-L-methionine + Precorrin 2 -> S-Adenosyl-L-homocysteine + Precorrin 3A in the cytoplasm. S-adenosyl-L-methionine:precorrin-4 C20-methyltransferase, encoded by COBRAProtein152 and COBRAProtein500.
- NADH + Oxygen + H+ + Precorrin 3A -> H2O + NAD+ + Precorrin 3B in the cytoplasm. precorrin-3A,NADH:oxygen oxidoreductase (20-hydroxylating), no gene assigned.
- S-Adenosyl-L-methionine + Precorrin 3B -> S-Adenosyl-L-homocysteine + Precorrin 4 in the cytoplasm. S-adenosyl-L-methionine:precorrin-3B C17-methyltransferase, encoded by COBRAProtein500.
- S-Adenosyl-L-methionine + Precorrin 4 -> S-Adenosyl-L-homocysteine + Precorrin 5 in the cytoplasm. S-adenosyl-L-methionine:precorrin-4 C11 methyltransferase, encoded by COBRAProtein178.
- H2O + S-Adenosyl-L-methionine + Precorrin 5 -> S-Adenosyl-L-homocysteine + Acetate in the cytoplasm. Precorrin 5 <=> Precorrin 6X (EC 2.1.1.152), no gene assigned.
- Uroporphyrinogen III -> 4 CO2 + Coproporphyrinogen III in the cytoplasm. Uroporphyrinogen-III carboxy-lyase, encoded by COBRAProtein225.
- Oxygen + Coproporphyrinogen III -> 2 H2O + 2 CO2 + Protoporphyrinogen IX in the cytoplasm. Coproporphyrinogen:oxygen oxidoreductase(decarboxylating), encoded by COBRAProtein512.
- 3 Oxygen + Protoporphyrinogen IX <-> 3 Hydrogen peroxide + Protoporphyrin in the cytoplasm. protoporphyrinogen-IX:oxygen oxidoreductase, encoded by COBRAProtein134 and COBRAProtein316.
- Protoporphyrin + Fe2+ -> Heme + 2 H+ in the cytoplasm. protoheme ferro-lyase, encoded by COBRAProtein201.
- 3 Oxygen + Heme + 3 Plastoquinol -> 3 H2O + CO + Biliverdin + 3 Plastoquinone + Fe2+ in the cytoplasm. Heme, hydrogen-donor:oxygen oxidoreductase, encoded by COBRAProtein517.
- Reduced ferredoxin + Biliverdin -> Oxidized ferredoxin + (3Z)-Phycocyanobilin in the cytoplasm. (3Z)-phycocyanobilin:ferredoxin oxidoreductase, encoded by COBRAProtein273.
- Reduced ferredoxin + Biliverdin -> Oxidized ferredoxin + 15_16-Dihydrobiliverdin in the cytoplasm. 15,16-dihydrobiliverdin:ferredoxin oxidoreductase, encoded by COBRAProtein516.
- Reduced ferredoxin + 15_16-Dihydrobiliverdin -> Oxidized ferredoxin + (3Z)-Phycoerythrobilin in the cytoplasm. (3Z)-phycoerythrobilin:ferredoxin oxidoreductase, encoded by COBRAProtein515.
- H2O + Heme + trans_trans-Farnesyl diphosphate <-> Diphosphate + 2 H+ + Heme_O in the cytoplasm. protoheme IX farnesyltransferase, encoded by COBRAProtein174.
- H2O + ATP + Magnesium cation + Protoporphyrin -> ADP + Orthophosphate + Magnesium protoporphyrin in the cytoplasm. Magnesium-protoporphyrin IX chelatase, encoded by COBRAProtein305.
- S-Adenosyl-L-methionine + Magnesium protoporphyrin -> S-Adenosyl-L-homocysteine + H+ + Magnesium protoporphyrin monomethyl ester in the cytoplasm. S-adenosyl-L-methionine:magnesium-protoporphyrin-IX O-methyltransferase, encoded by COBRAProtein62.
- NADPH + Oxygen + H+ + Magnesium protoporphyrin monomethyl ester -> H2O + NADP+ + 13(1)-Hydroxy-magnesium-protoporphyrin IX 13-monomethyl ester in the cytoplasm. magnesium-protoporphyrin-IX 13-monomethyl ester,NADPH:oxygen oxidoreductase, encoded by COBRAProtein308.
- NADPH + Oxygen + 2 H+ + 13(1)-Hydroxy-magnesium-protoporphyrin IX 13-monomethyl ester -> 2 H2O + NADP+ + 13(1)-Oxo-magnesium-protoporphyrin IX 13-monomethyl ester in the cytoplasm. magnesium-protoporphyrin-IX 13-monomethyl ester,NADPH:oxygen oxidoreductase (hydroxylating), encoded by COBRAProtein308.
- NADPH + Oxygen + H+ + 13(1)-Oxo-magnesium-protoporphyrin IX 13-monomethyl ester -> 2 H2O + NADP+ + Divinylprotochlorophyllide in the cytoplasm. magnesium-protoporphyrin-IX 13-monomethyl ester,NADPH:oxygen oxidoreductase (hydroxylating), encoded by COBRAProtein308.
- NADPH + H+ + Divinylprotochlorophyllide -> NADP+ + Divinyl chlorophyllide a in the cytoplasm. chlorophyllide-a:NADP+ 7,8-oxidoreductase, encoded by COBRAProtein208 and COBRAProtein250 and COBRAProtein461.
- Phytyl diphosphate + Divinyl chlorophyllide a -> Diphosphate + Divinylchlorophyll a in the cytoplasm. divinyl chlorophyll a synthase, encoded by COBRAProtein164.
- H2O + Divinylchlorophyll a <-> H+ + (Divinyl)Chlorophyll b in the cytoplasm. divinyl chlorophyll a and b interconversion, no gene assigned.
- 2 S-Adenosyl-L-methionine + Coproporphyrinogen III -> 2 CO2 + 2 L-Methionine + Protoporphyrinogen IX + 2 5-Deoxyadenosine in the cytoplasm. coproporphyrinogen-III:S-adenosyl-L-methionine oxidoreductase(decarboxylating), encoded by COBRAProtein443.
- 5-Aminolevulinate <-> (S)-4-Amino-5-oxopentanoate in the cytoplasm. (S)-4-Amino-5-oxopentanoate 4,5-aminomutase, encoded by COBRAProtein186.
- H2O + N1-(5-Phospho-alpha-D-ribosyl)-5_6-dimethylbenzimidazole -> Orthophosphate + alpha-Ribazole in the cytoplasm. alpha-ribazole 5-phosphate phosphatase, encoded by COBRAProtein197.
- alpha-Ribazole + Adenosine-GDP-cobinamide -> H+ + GMP + Cobamide coenzyme in the cytoplasm. Adenosylcobalamin 5'-phosphate synthase, encoded by COBRAProtein109.
- 2 S-Adenosyl-L-methionine + Precorrin 6Y -> CO2 + 2 S-Adenosyl-L-homocysteine + Precorrin 8X in the cytoplasm. S-Adenosyl-L-methionine:1-precorrin-6Y C5,15-methyltransferase, encoded by COBRAProtein426.
- Precorrin 8X <-> Hydrogenobyrinate in the cytoplasm. precorrin 8X 11,12-methylmutase, encoded by COBRAProtein536.
- 2 H2O + 2 ATP + 2 L-Glutamine + Hydrogenobyrinate -> 2 ADP + 2 Orthophosphate + 2 L-Glutamate + Hydrogenobyrinate a_c diamide in the cytoplasm. Hydrogenobyrinate  <=> Hydrogenobyrinate a,c diamide, encoded by COBRAProtein375.
- H2O + ATP + Cobalt ion + Hydrogenobyrinate a_c diamide -> ADP + Orthophosphate + Cob(II)yrinate a_c diamide in the cytoplasm. hydrogenobyrinic-acid-a,c-diamide:cobalt cobalt-ligase, encoded by COBRAProtein315 and COBRAProtein254.
- Reduced FMN + 2 Cob(II)yrinate a_c diamide <-> FMN + 2 H+ + 2 Cob(I)yrinate a_c diamide in the cytoplasm. cob(II)yrinic acid-a,c-diamide:FMN oxidoreductase, encoded by COBRAProtein406.
- ATP + Cob(I)yrinate a_c diamide -> Triphosphate + Adenosyl cobyrinate a_c diamide in the cytoplasm. ATP:cob(I)yrinic acid-a,c-diamide Cobeta-adenosyltransferase, encoded by COBRAProtein100 and COBRAProtein200 and COBRAProtein507.
- 4 H2O + 4 ATP + 4 L-Glutamine + Adenosyl cobyrinate a_c diamide -> 4 ADP + 4 Orthophosphate + 4 L-Glutamate + Adenosyl cobyrinate hexaamide in the cytoplasm. adenosylcobyric acid synthase (glutamine-hydrolysing), encoded by COBRAProtein402.
- ATP + D-1-Aminopropan-2-ol O-phosphate + Adenosyl cobyrinate hexaamide -> ADP + Orthophosphate + Adenosyl cobinamide phosphate in the cytoplasm. adenosylcobyric acid:(R)-1-aminopropan-2-yl phosphate ligase, encoded by COBRAProtein445.
- GTP + Adenosyl cobinamide phosphate -> Diphosphate + Adenosine-GDP-cobinamide in the cytoplasm. adenosylcobinamide kinase, encoded by COBRAProtein310 and COBRAProtein445.
- ATP + (R)-1-Aminopropan-2-ol + Adenosyl cobyrinate hexaamide -> ADP + Orthophosphate + Adenosyl cobinamide in the cytoplasm. adenosylcobyric acid:(R)-1-aminopropan-2-ol ligase, encoded by COBRAProtein445.
- ATP + Adenosyl cobinamide -> ADP + Adenosyl cobinamide phosphate in the cytoplasm. Adenosyl cobinamide kinase, encoded by COBRAProtein310 and COBRAProtein445.
- H2O + Adenosyl cobinamide -> (R)-1-Aminopropan-2-ol + Adenosyl cobyrinate hexaamide in the cytoplasm. adenosylcobinamide amidohydrolase, no gene assigned.
- GTP + Adenosyl cobinamide -> GDP + Adenosyl cobinamide phosphate in the cytoplasm. rxn04413, encoded by COBRAProtein310 and COBRAProtein445.
- ATP + L-Glutamate + tRNA -> Diphosphate + AMP + L-Glutamyl-tRNA(Glu) in the cytoplasm. L-glutamate:tRNA(Glu) ligase, encoded by COBRAProtein194 and COBRAProtein185 and COBRAProtein185.
- NADPH + H+ + L-Glutamyl-tRNA(Glu) -> NADP+ + tRNA + (S)-4-Amino-5-oxopentanoate in the cytoplasm. L-glutamate-semialdehyde: NADP+ oxidoreductase(L-glutamyl-tRNA(Glu)-forming), encoded by COBRAProtein282.
- NADP+ + Precorrin 6Y <-> NADPH + H+ in the cytoplasm. precorrin-6Y:NADP+ oxidoreductase, encoded by COBRAProtein191.
- ATP + L-Threonine -> ADP + L-Threonine O-3-phosphate in the cytoplasm. ATP:L-threonine O-phosphotransferase, no gene assigned.
- L-Threonine O-3-phosphate -> CO2 + D-1-Aminopropan-2-ol O-phosphate in the cytoplasm. L-threonine-O-3-phosphate carboxy-lyase, no gene assigned.

Subsystem: Porphyrin and chlorophyll metabolism